One subsystem of Model Exported from COBRA Toolbox (emilpaulitz/PCM), a genome-scale metabolic model of an organism or community that the file does not name: 3 reactions.

1. AMP aminohydrolase, EC 3.5.4.17, 3.5.4.6
   Adenosine 5-monophosphate + H2O, water + H+, proton + 0.447201 prot_standard => Inosine 5-Monophosphate + Ammonia  (chloroplast)
   Note: Evidence and GPR from Uniprot or BRENDA

2. IMP:NAD+ oxidoreductase, EC 1.1.1.205
   H2O, water + H+, proton + Inosine 5-Monophosphate + NAD+ + 0.447201 prot_standard => NADH + Xanthosine 5'-phosphate  (chloroplast)
   Note: Evidence and GPR from Uniprot or BRENDA

3. IMP:NAD+ oxidoreductase (reversible), EC 1.1.1.205
   NADH + Xanthosine 5'-phosphate + 0.447201 prot_standard => H2O, water + H+, proton + Inosine 5-Monophosphate + NAD+  (chloroplast)
   Note: Evidence and GPR from Uniprot or BRENDA

Subsystem: MetaCyc:adenosine nucleotides degradation I